Recon2.2_FBC_trimmed_final (PhysiCelldFBA/dfba_sbml_models): Blood Group Biosynthesis
Organism: an organism or community that the file does not name
42 reactions and 9 genes.
The model file names no subsystems; reactions are grouped by the subsystem or pathway that their identifiers have in BiGG, VMH, KEGG or MetaCyc, so a group may be only a fragment of its pathway.

1. UDP-GlcNAc:betaGal beta-1,3-N-acetylglucosaminyltransferase 5 (B3GNT51g)
   beta-D-galactosyl-(1->4)-beta-D-glucosyl-(1<->1)-N-acylsphingosine + UDP-N-acetyl-alpha-D-glucosamine(2-) => N-acetyl-beta-D-glucosaminyl-(1->3)-beta-D-galactosyl-(1->4)-beta-D-glucosylceramide + H+ + UDP(3-)  (Golgi apparatus)
   Genes: HGNC_15684

2. Beta galactosyltransferase (B3GALTg)
   N-acetyl-beta-D-glucosaminyl-(1->3)-beta-D-galactosyl-(1->4)-beta-D-glucosylceramide + UDP-D-galactose(2-) => Lc4Cer + H+ + UDP(3-)  (Golgi apparatus)

3. Galactoside 2-alpha-L-fucosyltransferase 1 (FUT12g), EC 2.4.1.69
   Lc4Cer + GDP-L-fucose(2-) => alpha-L-Fuc-(1->2)-beta-D-Gal-(1->3)-beta-D-GlcNAc-(1->4)-beta-D-Gal-(1->4)-beta-D-Glc-(1->1')-Cer + GDP(3-) + H+  (Golgi apparatus)
   Genes: HGNC_4012

4. ABO blood group (transferase A, alpha 1-3-N-acetylgalactosaminyltransferase; transferase B, alpha 1-3-galactosyltransferase) (ABO1g)
   alpha-L-Fuc-(1->2)-beta-D-Gal-(1->3)-beta-D-GlcNAc-(1->4)-beta-D-Gal-(1->4)-beta-D-Glc-(1->1')-Cer + UDP-N-acetyl-D-galactosamine(2-) => alpha-D-GalNAc-(1->3)-[alpha-L-Fuc-(1->2)]-beta-D-Gal-(1->3)-beta-D-GlcNAc-(1->3)-beta-D-Gal-(1->4)-beta-D-Glc-(1->1')-Cer + H+ + UDP(3-)  (Golgi apparatus)
   Genes: HGNC_79

5. UDP-GlcNAc:betaGal beta-1,3-N-acetylglucosaminyltransferase 3, Golgi apparatus (B3GNT311g)
   alpha-D-GalNAc-(1->3)-[alpha-L-Fuc-(1->2)]-beta-D-Gal-(1->3)-beta-D-GlcNAc-(1->3)-beta-D-Gal-(1->4)-beta-D-Glc-(1->1')-Cer + UDP-D-galactose(2-) => alpha-D-GalNAc-(1->3)-[alpha-L-Fuc-(1->2)]-beta-D-Gal-(1->3)-beta-D-GlcNAc-(1->3)-alpha-D-Gal-(1->4)-beta-D-Gal-(1->4)-beta-D-Glc-(1->1')-Cer + H+ + UDP(3-)  (Golgi apparatus)
   Genes: HGNC_13528

6. Galactoside 2-alpha-L-fucosyltransferase 1 (FUT15g)
   alpha-D-GalNAc-(1->3)-[alpha-L-Fuc-(1->2)]-beta-D-Gal-(1->3)-beta-D-GlcNAc-(1->3)-alpha-D-Gal-(1->4)-beta-D-Gal-(1->4)-beta-D-Glc-(1->1')-Cer + GDP-L-fucose(2-) => alpha-Fuc-(1->2)-[alpha-Fuc-(1->2)-beta-Gal-(1->3)-alpha-GalNAc-(1->3)]-beta-Gal-(1->4)-beta-GlcNAc-(1->3)-beta-Gal-(1->4)-beta-Glc-(1<->1')-Cer + GDP(3-) + H+  (Golgi apparatus)
   Genes: HGNC_4012

7. ABO blood group (transferase A, alpha 1-3-N-acetylgalactosaminyltransferase; transferase B, alpha 1-3-galactosyltransferase) (ABO5g)
   alpha-Fuc-(1->2)-[alpha-Fuc-(1->2)-beta-Gal-(1->3)-alpha-GalNAc-(1->3)]-beta-Gal-(1->4)-beta-GlcNAc-(1->3)-beta-Gal-(1->4)-beta-Glc-(1<->1')-Cer + UDP-N-acetyl-D-galactosamine(2-) => alpha-GalNAc-(1->3)-[alpha-Fuc-(1->2)]-beta-Gal-(1->3)-alpha-GalNAc-(1->3)-[alpha-Fuc-(1->2)]-beta-Gal-(1->4)-beta-GlcNAc-(1->3)-beta-Gal-(1->4)-beta-Glc-(1->1')-Cer + H+ + UDP(3-)  (Golgi apparatus)
   Genes: HGNC_79

8. fucosyltransferase 3 (galactoside 3(4)-L-fucosyltransferase, Lewis blood group included) 1 (FUT33g)
   alpha-D-GalNAc-(1->3)-[alpha-L-Fuc-(1->2)]-beta-D-Gal-(1->3)-beta-D-GlcNAc-(1->3)-beta-D-Gal-(1->4)-beta-D-Glc-(1->1')-Cer + GDP-L-fucose(2-) => alpha-D-GalNAc-(1->3)-[alpha-L-Fuc-(1->2)]-beta-D-Gal-(1->3)-[alpha-L-Fuc-(1->4)]-beta-D-GlcNAc-(1->3)-beta-D-Gal-(1->4)-beta-D-Glc-(1->1')-Cer + GDP(3-) + H+  (Golgi apparatus)
   Genes: HGNC_4014

9. ABO blood group (transferase A, alpha 1-3-N-acetylgalactosaminyltransferase; transferase B, alpha 1-3-galactosyltransferase) (ABO2g)
   alpha-L-Fuc-(1->2)-beta-D-Gal-(1->3)-beta-D-GlcNAc-(1->4)-beta-D-Gal-(1->4)-beta-D-Glc-(1->1')-Cer + UDP-D-galactose(2-) => alpha-D-Galp-(1->3)-[alpha-L-Fucp-(1->2)]-beta-D-Galp-(1->3)-beta-D-GlcpNAc-(1->3)-beta-D-Galp-(1->4)-beta-D-Glcp-(1->1')-Cer + H+ + UDP(3-)  (Golgi apparatus)
   Genes: HGNC_79

10. fucosyltransferase 3 (galactoside 3(4)-L-fucosyltransferase, Lewis blood group included) 1 (FUT35g)
   alpha-D-Galp-(1->3)-[alpha-L-Fucp-(1->2)]-beta-D-Galp-(1->3)-beta-D-GlcpNAc-(1->3)-beta-D-Galp-(1->4)-beta-D-Glcp-(1->1')-Cer + GDP-L-fucose(2-) => (Gal)3 (Glc)1 (GlcNAc)1 (LFuc)2 (Cer)1 + GDP(3-) + H+  (Golgi apparatus)
   Genes: HGNC_4014

11. fucosyltransferase 3 (galactoside 3(4)-L-fucosyltransferase, Lewis blood group included) 1 (FUT34g)
   alpha-L-Fuc-(1->2)-beta-D-Gal-(1->3)-beta-D-GlcNAc-(1->4)-beta-D-Gal-(1->4)-beta-D-Glc-(1->1')-Cer + GDP-L-fucose(2-) => Leb glycolipid + GDP(3-) + H+  (Golgi apparatus)
   Genes: HGNC_4014

12. fucosyltransferase 3 (galactoside 3(4)-L-fucosyltransferase, Lewis blood group included) 1 (FUT31g)
   Lc4Cer + GDP-L-fucose(2-) => Lea glycolipid + GDP(3-) + H+  (Golgi apparatus)
   Genes: HGNC_4014

13. UDP-GlcNAc:betaGal beta-1,3-N-acetylglucosaminyltransferase 3, Golgi apparatus (B3GNT310g)
   N-acetyl-beta-D-glucosaminyl-(1->3)-beta-D-galactosyl-(1->4)-beta-D-glucosylceramide + UDP-D-galactose(2-) => beta-D-galactosyl-(1->4)-N-acetyl-beta-D-glucosaminyl-(1->3)-beta-D-galactosyl-(1->4)-beta-D-glucosylceramide + H+ + UDP(3-)  (Golgi apparatus)
   Genes: HGNC_13528

14. UDP-GlcNAc:betaGal beta-1,3-N-acetylglucosaminyltransferase 1 (B3GNT11g)
   beta-D-galactosyl-(1->4)-N-acetyl-beta-D-glucosaminyl-(1->3)-beta-D-galactosyl-(1->4)-beta-D-glucosylceramide + UDP-N-acetyl-alpha-D-glucosamine(2-) => N-acetyl-beta-D-glucosaminyl-(1->3)-beta-D-galactosyl-(1->4)-N-acetyl-beta-D-glucosaminyl-(1->3)-beta-D-galactosyl-(1->4)-beta-D-glucosylceramide + H+ + UDP(3-)  (Golgi apparatus)
   Genes: HGNC_15629

15. UDP-GlcNAc:betaGal beta-1,3-N-acetylglucosaminyltransferase 3, Golgi apparatus (B3GNT312g)
   N-acetyl-beta-D-glucosaminyl-(1->3)-beta-D-galactosyl-(1->4)-N-acetyl-beta-D-glucosaminyl-(1->3)-beta-D-galactosyl-(1->4)-beta-D-glucosylceramide + UDP-D-galactose(2-) => beta-D-Gal-(1->4)-beta-D-GlcNAc-(1->3)-beta-D-Gal-(1->4)-beta-D-GlcNAc-(1->3)-beta-D-Gal-(1->4)-beta-D-Glc-(1<->1')-Cer + H+ + UDP(3-)  (Golgi apparatus)
   Genes: HGNC_13528

16. UDP-GlcNAc:betaGal beta-1,3-N-acetylglucosaminyltransferase 1 (B3GNT12g)
   beta-D-Gal-(1->4)-beta-D-GlcNAc-(1->3)-beta-D-Gal-(1->4)-beta-D-GlcNAc-(1->3)-beta-D-Gal-(1->4)-beta-D-Glc-(1<->1')-Cer + UDP-N-acetyl-alpha-D-glucosamine(2-) => beta-D-GlcNAc-(1->3)-[beta-D-Gal-(1->4)-beta-D-GlcNAc-(1->6)]-beta-D-Gal-(1->4)-beta-D-GlcNAc-(1->3)-beta-D-Gal-(1->4)-beta-D-Glc-(1<->1')-Cer + H+ + UDP(3-)  (Golgi apparatus)
   Genes: HGNC_15629

17. UDP-GlcNAc:betaGal beta-1,3-N-acetylglucosaminyltransferase 3, Golgi apparatus (B3GNT315g)
   beta-D-GlcNAc-(1->3)-[beta-D-Gal-(1->4)-beta-D-GlcNAc-(1->6)]-beta-D-Gal-(1->4)-beta-D-GlcNAc-(1->3)-beta-D-Gal-(1->4)-beta-D-Glc-(1<->1')-Cer + UDP-D-galactose(2-) => nLc8Cer + H+ + UDP(3-)  (Golgi apparatus)
   Genes: HGNC_13528

18. Alpha-(1,3)-fucosyltransferase (FUT99g)
   nLc8Cer + GDP-L-fucose(2-) => beta-D-Gal-(1->4)-beta-D-GlcNAc-(1->3)-[alpha-L-Fuc-(1->2)-beta-D-Gal-(1->4)-beta-D-GlcNAc-(1->6)]-beta-D-Gal-(1->4)-beta-D-GlcNAc-(1->3)-beta-D-Gal-(1->4)-beta-D-Glc-(1<->1')-Cer + GDP(3-) + H+  (Golgi apparatus)
   Genes: HGNC_4020

19. Alpha-(1,3)-fucosyltransferase (FUT910g)
   beta-D-Gal-(1->4)-beta-D-GlcNAc-(1->3)-[alpha-L-Fuc-(1->2)-beta-D-Gal-(1->4)-beta-D-GlcNAc-(1->6)]-beta-D-Gal-(1->4)-beta-D-GlcNAc-(1->3)-beta-D-Gal-(1->4)-beta-D-Glc-(1<->1')-Cer + GDP-L-fucose(2-) => (Gal)4 (Glc)1 (GlcNAc)3 (LFuc)2 (Cer)1 + GDP(3-) + H+  (Golgi apparatus)
   Genes: HGNC_4020

20. Alpha-(1,3)-fucosyltransferase (FUT911g)
   (Gal)4 (Glc)1 (GlcNAc)3 (LFuc)2 (Cer)1 + GDP-L-fucose(2-) => (Gal)4 (Glc)1 (GlcNAc)3 (LFuc)3 (Cer)1 + GDP(3-) + H+  (Golgi apparatus)
   Genes: HGNC_4020

21. Galactoside 2-alpha-L-fucosyltransferase 1 (FUT16g)
   beta-D-Gal-(1->4)-beta-D-GlcNAc-(1->3)-beta-D-Gal-(1->4)-beta-D-GlcNAc-(1->3)-beta-D-Gal-(1->4)-beta-D-Glc-(1<->1')-Cer + GDP-L-fucose(2-) => alpha-L-Fuc-(1->2)-beta-D-Gal-(1->4)-beta-D-GlcNAc-(1->3)-beta-D-Gal-(1->4)-beta-D-GlcNAc-(1->3)-beta-D-Gal-(1->4)-beta-D-Glc-(1->1')-Cer + GDP(3-) + H+  (Golgi apparatus)
   Genes: HGNC_4012

22. ABO blood group (transferase A, alpha 1-3-N-acetylgalactosaminyltransferase; transferase B, alpha 1-3-galactosyltransferase) (ABO6g)
   alpha-L-Fuc-(1->2)-beta-D-Gal-(1->4)-beta-D-GlcNAc-(1->3)-beta-D-Gal-(1->4)-beta-D-GlcNAc-(1->3)-beta-D-Gal-(1->4)-beta-D-Glc-(1->1')-Cer + UDP-N-acetyl-D-galactosamine(2-) => alpha-D-GalNAc-(1->3)-[alpha-L-Fuc-(1->2)]-beta-D-Gal-(1->4)-beta-D-GlcNAc-(1->3)-beta-D-Gal-(1->4)-beta-D-GlcNAc-(1->3)-beta-D-Gal-(1->4)-beta-D-Glc-(1->1')-Cer + H+ + UDP(3-)  (Golgi apparatus)
   Genes: HGNC_79

23. UDP-GlcNAc:betaGal beta-1,3-N-acetylglucosaminyltransferase 3, Golgi apparatus (B3GNT313g)
   alpha-D-GalNAc-(1->3)-[alpha-L-Fuc-(1->2)]-beta-D-Gal-(1->4)-beta-D-GlcNAc-(1->3)-beta-D-Gal-(1->4)-beta-D-GlcNAc-(1->3)-beta-D-Gal-(1->4)-beta-D-Glc-(1->1')-Cer + UDP-D-galactose(2-) => (Gal)4 (GalNAc)1 (Glc)1 (GlcNAc)2 (LFuc)1 (Cer)1 + H+ + UDP(3-)  (Golgi apparatus)
   Genes: HGNC_13528

24. Galactoside 2-alpha-L-fucosyltransferase 1 (FUT17g)
   (Gal)4 (GalNAc)1 (Glc)1 (GlcNAc)2 (LFuc)1 (Cer)1 + GDP-L-fucose(2-) => (Gal)4 (GalNAc)1 (Glc)1 (GlcNAc)2 (LFuc)2 (Cer)1 + GDP(3-) + H+  (Golgi apparatus)
   Genes: HGNC_4012

25. ABO blood group (transferase A, alpha 1-3-N-acetylgalactosaminyltransferase; transferase B, alpha 1-3-galactosyltransferase) (ABO7g)
   (Gal)4 (GalNAc)1 (Glc)1 (GlcNAc)2 (LFuc)2 (Cer)1 + UDP-N-acetyl-D-galactosamine(2-) => Type IIIAb + H+ + UDP(3-)  (Golgi apparatus)
   Genes: HGNC_79

26. ABO blood group (transferase A, alpha 1-3-N-acetylgalactosaminyltransferase; transferase B, alpha 1-3-galactosyltransferase) (ABO8g)
   alpha-L-Fuc-(1->2)-beta-D-Gal-(1->4)-beta-D-GlcNAc-(1->3)-beta-D-Gal-(1->4)-beta-D-GlcNAc-(1->3)-beta-D-Gal-(1->4)-beta-D-Glc-(1->1')-Cer + UDP-D-galactose(2-) => (Gal)4 (Glc)1 (GlcNAc)2 (LFuc)1 (Cer)1 + H+ + UDP(3-)  (Golgi apparatus)
   Genes: HGNC_79

27. Alpha-(1,3)-fucosyltransferase (FUT94g)
   alpha-L-Fuc-(1->2)-beta-D-Gal-(1->4)-beta-D-GlcNAc-(1->3)-beta-D-Gal-(1->4)-beta-D-GlcNAc-(1->3)-beta-D-Gal-(1->4)-beta-D-Glc-(1->1')-Cer + GDP-L-fucose(2-) => (Gal)3 (Glc)1 (GlcNAc)2 (LFuc)2 (Cer)1 + GDP(3-) + H+  (Golgi apparatus)
   Genes: HGNC_4020

28. Alpha-(1,3)-fucosyltransferase (FUT95g)
   (Gal)3 (Glc)1 (GlcNAc)2 (LFuc)2 (Cer)1 + GDP-L-fucose(2-) => (Gal)3 (Glc)1 (GlcNAc)2 (LFuc)3 (Cer)1 + GDP(3-) + H+  (Golgi apparatus)
   Genes: HGNC_4020

29. Alpha-(1,3)-fucosyltransferase (FUT96g)
   beta-D-Gal-(1->4)-beta-D-GlcNAc-(1->3)-beta-D-Gal-(1->4)-beta-D-GlcNAc-(1->3)-beta-D-Gal-(1->4)-beta-D-Glc-(1<->1')-Cer + GDP-L-fucose(2-) => V3Fuc-nLc6Cer + GDP(3-) + H+  (Golgi apparatus)
   Genes: HGNC_4020

30. Alpha-(1,3)-fucosyltransferase (FUT97g)
   V3Fuc-nLc6Cer + GDP-L-fucose(2-) => V3Fuc,III3Fuc-nLc6Cer + GDP(3-) + H+  (Golgi apparatus)
   Genes: HGNC_4020

31. Alpha-(1,3)-fucosyltransferase (FUT98g)
   beta-D-Gal-(1->4)-beta-D-GlcNAc-(1->3)-beta-D-Gal-(1->4)-beta-D-GlcNAc-(1->3)-beta-D-Gal-(1->4)-beta-D-Glc-(1<->1')-Cer + GDP-L-fucose(2-) => III3Fuc-nLc6Cer + GDP(3-) + H+  (Golgi apparatus)
   Genes: HGNC_4020

32. N-acetyllactosaminide beta-1,6-N-acetylglucosaminyl-transferase (GCNTg)
   beta-D-Gal-(1->4)-beta-D-GlcNAc-(1->3)-beta-D-Gal-(1->4)-beta-D-GlcNAc-(1->3)-beta-D-Gal-(1->4)-beta-D-Glc-(1<->1')-Cer + UDP-N-acetyl-alpha-D-glucosamine(2-) => beta-D-Gal-(1->4)-beta-D-GlcNAc-(1->3)-[beta-D-GlcNAc-(1->6)]-beta-D-Gal-(1->4)-beta-D-GlcNAc-(1->3)-beta-D-Gal-(1->4)-beta-D-Glc-(1<->1')-Cer + H+ + UDP(3-)  (Golgi apparatus)
   Genes: HGNC_4204

33. UDP-GlcNAc:betaGal beta-1,3-N-acetylglucosaminyltransferase 3, Golgi apparatus (B3GNT314g)
   beta-D-Gal-(1->4)-beta-D-GlcNAc-(1->3)-[beta-D-GlcNAc-(1->6)]-beta-D-Gal-(1->4)-beta-D-GlcNAc-(1->3)-beta-D-Gal-(1->4)-beta-D-Glc-(1<->1')-Cer + UDP-D-galactose(2-) => beta-D-Gal-(1->4)-beta-D-GlcNAc-(1->3)-[beta-D-Gal-(1->4)-beta-D-GlcNAc-(1->6)]-beta-D-Gal-(1->4)-beta-D-GlcNAc-(1->3)-beta-D-Gal-(1->4)-beta-D-Glc-(1<->1')-Cer + H+ + UDP(3-)  (Golgi apparatus)
   Genes: HGNC_13528

34. Galactoside 2-alpha-L-fucosyltransferase 1 (FUT18g)
   beta-D-Gal-(1->4)-beta-D-GlcNAc-(1->3)-[beta-D-Gal-(1->4)-beta-D-GlcNAc-(1->6)]-beta-D-Gal-(1->4)-beta-D-GlcNAc-(1->3)-beta-D-Gal-(1->4)-beta-D-Glc-(1<->1')-Cer + 2 GDP-L-fucose(2-) => alpha-L-Fuc-(1->2)-beta-D-Gal-(1->4)-beta-D-GlcNAc-(1->3)-[alpha-L-Fuc-(1->2)-beta-D-Gal-(1->4)-beta-D-GlcNAc-(1->6)]-beta-D-Gal-(1->4)-beta-D-GlcNAc-(1->3)-beta-D-Gal-(1->4)-beta-D-Glc-(1<->1')-Cer + 2 GDP(3-) + 2 H+  (Golgi apparatus)
   Genes: HGNC_4012

35. ABO blood group (transferase A, alpha 1-3-N-acetylgalactosaminyltransferase; transferase B, alpha 1-3-galactosyltransferase) (ABO9g)
   alpha-L-Fuc-(1->2)-beta-D-Gal-(1->4)-beta-D-GlcNAc-(1->3)-[alpha-L-Fuc-(1->2)-beta-D-Gal-(1->4)-beta-D-GlcNAc-(1->6)]-beta-D-Gal-(1->4)-beta-D-GlcNAc-(1->3)-beta-D-Gal-(1->4)-beta-D-Glc-(1<->1')-Cer + 2 UDP-D-galactose(2-) => alpha-D-Gal-(1->3)-beta-D-Gal-(1->4)-[alpha-L-Fuc-(1->3)]-beta-D-GlcNAc-(1->3)-[alpha-D-Gal-(1->3)-beta-D-Gal-(1->4)-[alpha-L-Fuc-(1->3)]-beta-D-GlcNAc-(1->6)]-beta-D-Gal-(1->4)-beta-D-GlcNAc-(1->3)-beta-D-Gal-(1->4)-beta-D-Glc-(1<->1')-Cer + 2 H+ + 2 UDP(3-)  (Golgi apparatus)
   Genes: HGNC_79

36. Galactoside 2-alpha-L-fucosyltransferase 1 (FUT14g)
   beta-D-galactosyl-(1->4)-N-acetyl-beta-D-glucosaminyl-(1->3)-beta-D-galactosyl-(1->4)-beta-D-glucosylceramide + GDP-L-fucose(2-) => Type IIH glycolipid + GDP(3-) + H+  (Golgi apparatus)
   Genes: HGNC_4012

37. ABO blood group (transferase A, alpha 1-3-N-acetylgalactosaminyltransferase; transferase B, alpha 1-3-galactosyltransferase) (ABO3g)
   Type IIH glycolipid + UDP-D-galactose(2-) => (Gal)3 (Glc)1 (GlcNAc)1 (LFuc)1 (Cer)1 + H+ + UDP(3-)  (Golgi apparatus)
   Genes: HGNC_79

38. ABO blood group (transferase A, alpha 1-3-N-acetylgalactosaminyltransferase; transferase B, alpha 1-3-galactosyltransferase) (ABO4g)
   Type IIH glycolipid + UDP-N-acetyl-D-galactosamine(2-) => alpha-D-GalNAc-(1->3)-[alpha-L-Fuc-(1->2)]-beta-D-Gal-(1->3)-beta-D-GlcNAc-(1->3)-beta-D-Gal-(1->4)-beta-D-Glc-(1->1')-Cer + H+ + UDP(3-)  (Golgi apparatus)
   Genes: HGNC_79

39. Alpha-(1,3)-fucosyltransferase (FUT93g)
   Type IIH glycolipid + GDP-L-fucose(2-) => alpha-L-Fuc-(1->2)-beta-D-Gal-(1->4)-[alpha-L-Fuc-(1->3)]-beta-D-GlcNAc-(1->3)-beta-D-Gal-(1->4)-beta-D-Glc-(1->1')-Cer + GDP(3-) + H+  (Golgi apparatus)
   Genes: HGNC_4020

40. Alpha-(1,3)-fucosyltransferase (FUT91g)
   beta-D-galactosyl-(1->4)-N-acetyl-beta-D-glucosaminyl-(1->3)-beta-D-galactosyl-(1->4)-beta-D-glucosylceramide + GDP-L-fucose(2-) => Lacto-N-fucopentaosyl III ceramide + GDP(3-) + H+  (Golgi apparatus)
   Genes: HGNC_4020

41. Type 2 lactosamine alpha-2,3-sialyltransferase (ST3GAL61g), EC 2.4.99.10
   CMP-N-acetyl-beta-neuraminate(2-) + beta-D-galactosyl-(1->4)-N-acetyl-beta-D-glucosaminyl-(1->3)-beta-D-galactosyl-(1->4)-beta-D-glucosylceramide => alpha-Neup5NAc-(2->3)-beta-D-Galp-(1->4)-beta-D-GlcpNAc-(1->3)-beta-D-Galp-(1->4)-beta-D-Glcp-(1<->1')-Cer + CMP(2-)  (Golgi apparatus)
   Genes: HGNC_18080

42. Alpha-(1,3)-fucosyltransferase (FUT92g)
   alpha-Neup5NAc-(2->3)-beta-D-Galp-(1->4)-beta-D-GlcpNAc-(1->3)-beta-D-Galp-(1->4)-beta-D-Glcp-(1<->1')-Cer + GDP-L-fucose(2-) => alpha-Neu5Ac-(2->3)-beta-D-Gal (1->4)-[alpha-L-Fuc-(1->3)]-beta-D-GlcNAc-(1->3)-beta-D-Gal-(1->4)-beta-D-Glc-(1<->1')-Cer + GDP(3-) + H+  (Golgi apparatus)
   Genes: HGNC_4020

Genes: HGNC_79, HGNC_15629, HGNC_13528, HGNC_15684, HGNC_4012, HGNC_4014, HGNC_4020, HGNC_4204, HGNC_18080